Pathway: Flagellar assembly - Geobacillus sp. WCH70
KEGG pathway gwc02040
Organism: Geobacillus sp. WCH70 (Prokaryotes > Bacteria > Bacilli > Geobacillus)
Derived from the reference map by orthology, which does not show that the pathway is active here.
Class: Cellular Processes > Cell motility

[Genes]
  GWCH70_1110: flagellar hook-basal body complex subunit FliE [K02408]
  GWCH70_1111: flagellar M-ring protein FliF [K02409]
  GWCH70_1112: flagellar motor switch protein FliG [K02410]
  GWCH70_1113: flagellar assembly protein FliH [K02411]
  GWCH70_1114: ATPase, FliI/YscN family [K02412; EC 7.4.2.8]
  GWCH70_1115: flagellar export protein FliJ [K02413]
  GWCH70_1117: flagellar hook-length control protein [K02414]
  GWCH70_1121: flagellar basal body-associated protein FliL [K02415]
  GWCH70_1122: flagellar motor switch protein FliM [K02416]
  GWCH70_1123: CheC, inhibitor of MCP methylation / FliN fusion protein [K02417]
  GWCH70_1125: flagellar protein [K02418]
  GWCH70_1126: flagellar biosynthetic protein FliP [K02419]
  GWCH70_1127: flagellar biosynthetic protein FliQ [K02420]
  GWCH70_1128: flagellar biosynthetic protein FliR [K02421]
  GWCH70_1130: flagellar biosynthesis protein FlhA [K02400]
  GWCH70_1129: flagellar biosynthetic protein FlhB [K02401]
  GWCH70_1108: flagellar basal-body rod protein FlgB [K02387]
  GWCH70_1109: flagellar basal-body rod protein FlgC [K02388]
  GWCH70_1118: flagellar hook capping protein [K02389]
  GWCH70_1119: protein of unknown function DUF1078 domain protein [K02390]
  GWCH70_3281: flagellar basal body rod protein [K02391]
  GWCH70_3280: protein of unknown function DUF1078 domain protein [K02392]
  GWCH70_3031: flagellar hook-associated protein FlgK [K02396]
  GWCH70_3030: flagellar hook-associated protein 3 [K02397]
  GWCH70_3024: flagellin domain protein [K02406]
  GWCH70_3036: flagellin domain protein [K02406]
  GWCH70_3015: flagellar hook-associated 2 domain protein [K02407]
  GWCH70_3014: flagellar protein FliS [K02422]
  GWCH70_3037: flagellar protein FliS [K02422]
  GWCH70_3013: flagellar protein [K02423]
  GWCH70_2464: MotA/TolQ/ExbB proton channel [K02556]
  GWCH70_2465: OmpA/MotB domain protein [K02557]
  GWCH70_3033: anti-sigma-28 factor, FlgM [K02398]
  GWCH70_2414: RNA polymerase, sigma 70 subunit, RpoD subfamily [K03086]
  GWCH70_2031: putative RNA polymerase, sigma 70 family subunit [K03086]
  GWCH70_2965: RNA polymerase, sigma 54 subunit, RpoN [K03092]
  GWCH70_1138: RNA polymerase, sigma 28 subunit, FliA/WhiG [K02405]
